Taurine and hypotaurine metabolism in Zea mays
Subsystem of v1 (niazchebuet/mazie_CH), a genome-scale metabolic model of Zea mays. It holds 9 reactions and 18 genes.
The model file names no subsystems; reactions are grouped by the subsystem or pathway that their identifiers have in BiGG, VMH, KEGG or MetaCyc, so a group may be only a fragment of its pathway.

1. acetyl-CoA phosphate acetyltransferase
   Acetyl-CoA + Orthophosphate → CoA + Acetyl Phosphate  ( Mesophyll mitochondria)
   Genes: NP_001147339

2. (5-L-glutamyl)-peptide taurine 5-glutamyltransferase
   Taurine + (5-L-Glutamyl)-Peptide → 5-L-Glutamyl-Taurine + Peptide  ( Bundle sheath plastid)
   Genes: LOC103634830 [GRMZM2G139600]

3. (5-L-glutamyl)-peptide taurine 5-glutamyltransferase
   Taurine + (5-L-Glutamyl)-Peptide → 5-L-Glutamyl-Taurine + Peptide  ( Mesophyll plastid)
   Genes: LOC103634830 [GRMZM2G139600]

4. 3-Sulfino-L-alanine carboxy-lyase
   3-Sulfino-L-Alanine ⇌ CO2 + Hypotaurine  ( Bundle sheath cytosol)
   Genes: LOC100381655 [GRMZM2G098875] or GRMZM2G055452 or LOC100381655 [GRMZM2G098875] or LOC100273302 [GRMZM2G355906] or LOC100381655 [GRMZM2G098875] or LOC100284394 [GRMZM2G017110] or LOC100381655 [GRMZM2G098875] or LOC100284551 [GRMZM2G101069] or GRMZM2G055452 or LOC100273302 [GRMZM2G355906] or GRMZM2G055452 or LOC100284394 [GRMZM2G017110] or GRMZM2G055452 or LOC100284551 [GRMZM2G101069] or LOC100273302 [GRMZM2G355906] or LOC100284394 [GRMZM2G017110] or LOC100273302 [GRMZM2G355906] or LOC100284551 [GRMZM2G101069] or LOC100284394 [GRMZM2G017110] or LOC100284551 [GRMZM2G101069]

5. Cysteamine oxygen oxidoreductase
   Oxygen + Cysteamine ⇌ Hypotaurine  ( Bundle sheath cytosol)
   Genes: LOC100502253 [GRMZM2G107557] or LOC100191514 [GRMZM2G136250] or LOC100502253 [GRMZM2G107557] or LOC100283547 [GRMZM2G149295] or LOC100502253 [GRMZM2G107557] or LOC100191278 [GRMZM2G113355] or LOC100502253 [GRMZM2G107557] or LOC100283081 [GRMZM2G162175] or LOC100502253 [GRMZM2G107557] or LOC103649652 [GRMZM2G108898] or LOC100502253 [GRMZM2G107557] or LOC100284767 [GRMZM2G043417] or LOC100502253 [GRMZM2G107557] or LOC100193573 [GRMZM2G038677] or LOC100502253 [GRMZM2G107557] or LOC100280802 [GRMZM2G136347] or LOC100502253 [GRMZM2G107557] or AC203989.4_FGP001 or LOC100191514 [GRMZM2G136250] or LOC100283547 [GRMZM2G149295] or LOC100191514 [GRMZM2G136250] or LOC100191278 [GRMZM2G113355] or LOC100191514 [GRMZM2G136250] or LOC100283081 [GRMZM2G162175] or LOC100191514 [GRMZM2G136250] or LOC103649652 [GRMZM2G108898] or LOC100191514 [GRMZM2G136250] or LOC100284767 [GRMZM2G043417] or LOC100191514 [GRMZM2G136250] or LOC100193573 [GRMZM2G038677] or LOC100191514 [GRMZM2G136250] or LOC100280802 [GRMZM2G136347] or LOC100191514 [GRMZM2G136250] or AC203989.4_FGP001 or LOC100283547 [GRMZM2G149295] or LOC100191278 [GRMZM2G113355] or LOC100283547 [GRMZM2G149295] or LOC100283081 [GRMZM2G162175] or LOC100283547 [GRMZM2G149295] or LOC103649652 [GRMZM2G108898] or LOC100283547 [GRMZM2G149295] or LOC100284767 [GRMZM2G043417] or LOC100283547 [GRMZM2G149295] or LOC100193573 [GRMZM2G038677] or LOC100283547 [GRMZM2G149295] or LOC100280802 [GRMZM2G136347] or LOC100283547 [GRMZM2G149295] or AC203989.4_FGP001 or LOC100191278 [GRMZM2G113355] or LOC100283081 [GRMZM2G162175] or LOC100191278 [GRMZM2G113355] or LOC103649652 [GRMZM2G108898] or LOC100191278 [GRMZM2G113355] or LOC100284767 [GRMZM2G043417] or LOC100191278 [GRMZM2G113355] or LOC100193573 [GRMZM2G038677] or LOC100191278 [GRMZM2G113355] or LOC100280802 [GRMZM2G136347] or LOC100191278 [GRMZM2G113355] or AC203989.4_FGP001 or LOC100283081 [GRMZM2G162175] or LOC103649652 [GRMZM2G108898] or LOC100283081 [GRMZM2G162175] or LOC100284767 [GRMZM2G043417] or LOC100283081 [GRMZM2G162175] or LOC100193573 [GRMZM2G038677] or LOC100283081 [GRMZM2G162175] or LOC100280802 [GRMZM2G136347] or LOC100283081 [GRMZM2G162175] or AC203989.4_FGP001 or LOC103649652 [GRMZM2G108898] or LOC100284767 [GRMZM2G043417] or LOC103649652 [GRMZM2G108898] or LOC100193573 [GRMZM2G038677] or LOC103649652 [GRMZM2G108898] or LOC100280802 [GRMZM2G136347] or LOC103649652 [GRMZM2G108898] or AC203989.4_FGP001 or LOC100284767 [GRMZM2G043417] or LOC100193573 [GRMZM2G038677] or LOC100284767 [GRMZM2G043417] or LOC100280802 [GRMZM2G136347] or LOC100284767 [GRMZM2G043417] or AC203989.4_FGP001 or LOC100193573 [GRMZM2G038677] or LOC100280802 [GRMZM2G136347] or LOC100193573 [GRMZM2G038677] or AC203989.4_FGP001 or LOC100280802 [GRMZM2G136347] or AC203989.4_FGP001

6. 3-Sulfino-L-alanine carboxy-lyase
   3-Sulfino-L-Alanine ⇌ CO2 + Hypotaurine  ( Mesophyll cytosol)
   Genes: LOC100381655 [GRMZM2G098875] or GRMZM2G055452 or LOC100381655 [GRMZM2G098875] or LOC100273302 [GRMZM2G355906] or LOC100381655 [GRMZM2G098875] or LOC100284394 [GRMZM2G017110] or LOC100381655 [GRMZM2G098875] or LOC100284551 [GRMZM2G101069] or GRMZM2G055452 or LOC100273302 [GRMZM2G355906] or GRMZM2G055452 or LOC100284394 [GRMZM2G017110] or GRMZM2G055452 or LOC100284551 [GRMZM2G101069] or LOC100273302 [GRMZM2G355906] or LOC100284394 [GRMZM2G017110] or LOC100273302 [GRMZM2G355906] or LOC100284551 [GRMZM2G101069] or LOC100284394 [GRMZM2G017110] or LOC100284551 [GRMZM2G101069]

7. Cysteamine oxygen oxidoreductase
   Oxygen + Cysteamine ⇌ Hypotaurine  ( Mesophyll cytosol)
   Genes: LOC100502253 [GRMZM2G107557] or LOC100191514 [GRMZM2G136250] or LOC100502253 [GRMZM2G107557] or LOC100283547 [GRMZM2G149295] or LOC100502253 [GRMZM2G107557] or LOC100191278 [GRMZM2G113355] or LOC100502253 [GRMZM2G107557] or LOC100283081 [GRMZM2G162175] or LOC100502253 [GRMZM2G107557] or LOC103649652 [GRMZM2G108898] or LOC100502253 [GRMZM2G107557] or LOC100284767 [GRMZM2G043417] or LOC100502253 [GRMZM2G107557] or LOC100193573 [GRMZM2G038677] or LOC100502253 [GRMZM2G107557] or LOC100280802 [GRMZM2G136347] or LOC100502253 [GRMZM2G107557] or AC203989.4_FGP001 or LOC100191514 [GRMZM2G136250] or LOC100283547 [GRMZM2G149295] or LOC100191514 [GRMZM2G136250] or LOC100191278 [GRMZM2G113355] or LOC100191514 [GRMZM2G136250] or LOC100283081 [GRMZM2G162175] or LOC100191514 [GRMZM2G136250] or LOC103649652 [GRMZM2G108898] or LOC100191514 [GRMZM2G136250] or LOC100284767 [GRMZM2G043417] or LOC100191514 [GRMZM2G136250] or LOC100193573 [GRMZM2G038677] or LOC100191514 [GRMZM2G136250] or LOC100280802 [GRMZM2G136347] or LOC100191514 [GRMZM2G136250] or AC203989.4_FGP001 or LOC100283547 [GRMZM2G149295] or LOC100191278 [GRMZM2G113355] or LOC100283547 [GRMZM2G149295] or LOC100283081 [GRMZM2G162175] or LOC100283547 [GRMZM2G149295] or LOC103649652 [GRMZM2G108898] or LOC100283547 [GRMZM2G149295] or LOC100284767 [GRMZM2G043417] or LOC100283547 [GRMZM2G149295] or LOC100193573 [GRMZM2G038677] or LOC100283547 [GRMZM2G149295] or LOC100280802 [GRMZM2G136347] or LOC100283547 [GRMZM2G149295] or AC203989.4_FGP001 or LOC100191278 [GRMZM2G113355] or LOC100283081 [GRMZM2G162175] or LOC100191278 [GRMZM2G113355] or LOC103649652 [GRMZM2G108898] or LOC100191278 [GRMZM2G113355] or LOC100284767 [GRMZM2G043417] or LOC100191278 [GRMZM2G113355] or LOC100193573 [GRMZM2G038677] or LOC100191278 [GRMZM2G113355] or LOC100280802 [GRMZM2G136347] or LOC100191278 [GRMZM2G113355] or AC203989.4_FGP001 or LOC100283081 [GRMZM2G162175] or LOC103649652 [GRMZM2G108898] or LOC100283081 [GRMZM2G162175] or LOC100284767 [GRMZM2G043417] or LOC100283081 [GRMZM2G162175] or LOC100193573 [GRMZM2G038677] or LOC100283081 [GRMZM2G162175] or LOC100280802 [GRMZM2G136347] or LOC100283081 [GRMZM2G162175] or AC203989.4_FGP001 or LOC103649652 [GRMZM2G108898] or LOC100284767 [GRMZM2G043417] or LOC103649652 [GRMZM2G108898] or LOC100193573 [GRMZM2G038677] or LOC103649652 [GRMZM2G108898] or LOC100280802 [GRMZM2G136347] or LOC103649652 [GRMZM2G108898] or AC203989.4_FGP001 or LOC100284767 [GRMZM2G043417] or LOC100193573 [GRMZM2G038677] or LOC100284767 [GRMZM2G043417] or LOC100280802 [GRMZM2G136347] or LOC100284767 [GRMZM2G043417] or AC203989.4_FGP001 or LOC100193573 [GRMZM2G038677] or LOC100280802 [GRMZM2G136347] or LOC100193573 [GRMZM2G038677] or AC203989.4_FGP001 or LOC100280802 [GRMZM2G136347] or AC203989.4_FGP001

8. acetyl-phosphate sulfite S-acetyltransferase (acyl-phosphate hydrolysing, 2-oxoethyl-forming)
   Orthophosphate + Sulfoacetaldehyde ⇌ Sulfite + Acetyl Phosphate  ( Bundle sheath plastid)
   Genes: LOC100274341 [GRMZM2G143357]

9. acetyl-phosphate sulfite S-acetyltransferase (acyl-phosphate hydrolysing, 2-oxoethyl-forming)
   Orthophosphate + Sulfoacetaldehyde ⇌ Sulfite + Acetyl Phosphate  ( Mesophyll plastid)
   Genes: LOC100274341 [GRMZM2G143357]